Pathway: Metabolic pathways - Tympanuchus pallidicinctus (lesser prairie-chicken) (part 9 of 13)
KEGG pathway tpai01100
Organism: Tympanuchus pallidicinctus (lesser prairie-chicken) (Eukaryotes > Animals > Birds > Galliformes)
The steps and any description are KEGG's general ones. This genome's genes are matched to them by orthology.

Further reactions:
Chitobiose <=> N-Acetyl-D-glucosamine. Chitobiose + H2O <=> 2 N-Acetyl-D-glucosamine (R00022, EC 3.2.1.52). Catalysed by hexosaminidase: HEXA, HEXB.
Uroporphyrinogen I <=> Coproporphyrinogen I. Uroporphyrinogen I <=> Coproporphyrinogen I + 4 CO2 (R04972, EC 4.1.1.37). Catalysed by uroporphyrinogen decarboxylase: UROD.
Heme <=> Biliverdin. Heme + 3 [Reduced NADPH---hemoprotein reductase] + 3 Oxygen <=> Biliverdin + CO + Fe2+ + 3 [Oxidized NADPH---hemoprotein reductase] + 3 H2O (R00311, EC 1.14.14.18). Catalysed by heme oxygenase 1: HMOX1 (128073389); heme oxygenase 2: HMOX2 (128078955).
Heme <=> Cytochrome c. Cytochrome c <=> Apocytochrome c + Heme (R02480, EC 4.4.1.17). Catalysed by cytochrome c heme-lyase: 128072554.
Heme <=> Heme O. Heme + H2O + trans,trans-Farnesyl diphosphate <=> Heme O + Diphosphate (R07411, EC 2.5.1.141). Catalysed by heme o synthase: 128083249.
Heme O <=> Heme A. Heme O + H2O + 2 Acceptor <=> Heme A + 2 Reduced acceptor (R07412, EC 1.17.99.9). Catalysed by heme a synthase: COX15 (128078035).
L-Proline <=> Hydroxyproline. L-Proline + 2-Oxoglutarate + Oxygen <=> Hydroxyproline + Succinate + CO2 (R01252, EC 1.14.11.2). Catalysed by prolyl 4-hydroxylase: P4HA1 (128077892), P4HA2 (128083969), P4HA3 (128088596).
Hydroxyproline <=> L-1-Pyrroline-3-hydroxy-5-carboxylate. Hydroxyproline + NAD+ <=> L-1-Pyrroline-3-hydroxy-5-carboxylate + NADH + H+ (R03291, EC 1.5.1.2). Catalysed by pyrroline-5-carboxylate reductase: PYCR1, PYCR3.
Hydroxyproline <=> L-1-Pyrroline-3-hydroxy-5-carboxylate. Hydroxyproline + NADP+ <=> L-1-Pyrroline-3-hydroxy-5-carboxylate + NADPH + H+ (R03293, EC 1.5.1.2). Catalysed by pyrroline-5-carboxylate reductase: PYCR1, PYCR3.
alpha-D-Ribose 1-phosphate <=> D-Ribose 5-phosphate (R01057, EC 5.4.2.2, 5.4.2.7). Catalysed by phosphoglucomutase: PGM1; phosphoglucomutase / phosphopentomutase: PGM2.
UMP <=> UTP. UTP + H2O <=> UMP + Diphosphate (R00662, EC 3.6.1.9, 3.6.1.-). Catalysed by ectonucleotide pyrophosphatase/phosphodiesterase family member 1/3: ENPP1, ENPP3; putative bifunctional nucleoside triphosphate pyrophosphatase / methyltransferase: ASMTL.
UMP <=> Uridine. UMP + H2O <=> Uridine + Orthophosphate (R00963, EC 3.1.3.5). Catalysed by 5'-nucleotidase: NT5C2, NT5M, NT5C1B, 128086610, NT5C1A, 128090180; 5'-nucleotidase: NT5E.
UMP <=> Uridine. UTP + Uridine <=> UDP + UMP (R00967). Catalysed by uridine kinase: UCK2, UCK1, UCKL1, 128083286.
UMP <=> Uridine. GTP + Uridine <=> GDP + UMP (R00968, EC 2.7.1.48). Catalysed by uridine kinase: UCK2, UCK1, UCKL1, 128083286.
UMP <=> Uridine. ITP + Uridine <=> IDP + UMP (R00970). Catalysed by uridine kinase: UCK2, UCK1, UCKL1, 128083286.
UMP <=> Uridine. dGTP + Uridine <=> dGDP + UMP (R01880). Catalysed by uridine kinase: UCK2, UCK1, UCKL1, 128083286.
UMP <=> Uridine. dTTP + Uridine <=> dTDP + UMP (R02097). Catalysed by uridine kinase: UCK2, UCK1, UCKL1, 128083286.
UMP <=> Uridine. dCTP + Uridine <=> dCDP + UMP (R02327). Catalysed by uridine kinase: UCK2, UCK1, UCKL1, 128083286.
UMP <=> Uridine. dUTP + Uridine <=> dUDP + UMP (R02332). Catalysed by uridine kinase: UCK2, UCK1, UCKL1, 128083286.
Riboflavin <=> FMN. FMN + H2O <=> Riboflavin + Orthophosphate (R00548, EC 3.1.3.2). Catalysed by low molecular weight phosphotyrosine protein phosphatase: ACP1; lysosomal acid phosphatase: ACP2 (128086327).
FAD <=> FMN. FAD + H2O <=> AMP + FMN (R00160, EC 3.6.1.9). Catalysed by ectonucleotide pyrophosphatase/phosphodiesterase family member 1/3: ENPP1, ENPP3.
Thiamin diphosphate <=> Thiamin monophosphate. Thiamin diphosphate + H2O <=> Thiamin monophosphate + Orthophosphate (R00615, EC 3.6.1.15). Catalysed by nucleoside-triphosphatase: NTPCR.
Thiamin diphosphate <=> Thiamin triphosphate. Thiamin diphosphate + ADP <=> Thiamin triphosphate + AMP (R11319, EC 2.7.4.3). Catalysed by adenylate kinase: AK5, AK4, AK1, AK8, AK7, AK2.
1-Phosphatidyl-D-myo-inositol <=> Inositol 1-phosphate. 1-Phosphatidyl-D-myo-inositol + H2O <=> Inositol 1-phosphate + 1,2-Diacyl-sn-glycerol (R03332, EC 3.1.4.11, 4.6.1.13). Catalysed by phosphatidylinositol phospholipase C, gamma-1: PLCG1, 128091181; 1-phosphatidylinositol phosphodiesterase: 128072420; phosphatidylinositol phospholipase C, delta: PLCD4, PLCD1, PLCD3; phosphatidylinositol phospholipase C, beta: PLCB1, PLCB2, PLCB4; phosphatidylinositol phospholipase C, gamma-2: PLCG2; phosphatidylinositol phospholipase C, epsilon: PLCE1; phosphatidylinositol phospholipase C, zeta: PLCZ1; phosphatidylinositol phospholipase C, eta: PLCH1, PLCH2.
Inositol 1-phosphate <=> myo-Inositol. Inositol 1-phosphate + H2O <=> myo-Inositol + Orthophosphate (R01185, EC 3.1.3.25). Catalysed by myo-inositol-1(or 4)-monophosphatase: IMPA1, IMPA2.
1-Phosphatidyl-D-myo-inositol <=> 1-Phosphatidyl-1D-myo-inositol 3-phosphate. ATP + 1-Phosphatidyl-D-myo-inositol <=> ADP + 1-Phosphatidyl-1D-myo-inositol 3-phosphate (R03362, EC 2.7.1.137, 2.7.1.154). Catalysed by phosphatidylinositol 3-kinase: PIK3C3 (128074624); phosphatidylinositol-4-phosphate 3-kinase: PIK3C2G (128073559), PIK3C2A (128086300), PIK3C2B (128087977).
1-Phosphatidyl-D-myo-inositol <=> 1-Phosphatidyl-1D-myo-inositol 3-phosphate. 1-Phosphatidyl-1D-myo-inositol 3-phosphate + H2O <=> 1-Phosphatidyl-D-myo-inositol + Orthophosphate (R03363, EC 3.1.3.64, 3.1.3.67). Catalysed by myotubularin: MTM1 (128075930); phosphatidylinositol-3,4,5-trisphosphate 3-phosphatase and dual-specificity protein phosphatase PTEN: PTEN (128077925).
1-Phosphatidyl-D-myo-inositol <=> 1-Phosphatidyl-1D-myo-inositol 4-phosphate. 1-Phosphatidyl-1D-myo-inositol 4-phosphate + H2O <=> 1-Phosphatidyl-D-myo-inositol + Orthophosphate (R11680, EC 3.1.3.-). Catalysed by phosphatidylinositol 4-phosphatase: SACM1L (128086053); phosphatidylinositol 4-phosphatase: INPP5F (128077455).
1-Phosphatidyl-1D-myo-inositol 4-phosphate <=> 1-Phosphatidyl-D-myo-inositol 4,5-bisphosphate. 1-Phosphatidyl-D-myo-inositol 4,5-bisphosphate + H2O <=> 1-Phosphatidyl-1D-myo-inositol 4-phosphate + Orthophosphate (R04404, EC 3.1.3.36). Catalysed by inositol polyphosphate 5-phosphatase INPP5B/F: OCRL (128075884), INPP5B (128088230); inositol polyphosphate 5-phosphatase INPP5E: INPP5E (128073117); synaptojanin: SYNJ2 (128075316), SYNJ1 (128076377).
1-Phosphatidyl-1D-myo-inositol 4-phosphate <=> 1-Phosphatidyl-1D-myo-inositol 3,4-bisphosphate. ATP + 1-Phosphatidyl-1D-myo-inositol 4-phosphate <=> ADP + 1-Phosphatidyl-1D-myo-inositol 3,4-bisphosphate (R05795, EC 2.7.1.154). Catalysed by phosphatidylinositol-4-phosphate 3-kinase: PIK3C2G, PIK3C2A, PIK3C2B.
1-Phosphatidyl-1D-myo-inositol 3,4-bisphosphate <=> 1-Phosphatidyl-1D-myo-inositol 3-phosphate. 1-Phosphatidyl-1D-myo-inositol 3,4-bisphosphate + H2O <=> 1-Phosphatidyl-1D-myo-inositol 3-phosphate + Orthophosphate (R07299, EC 3.1.3.66). Catalysed by inositol polyphosphate-4-phosphatase: INPP4B, INPP4A.
(GlcN)1 (Ino-P)1 <=> 6-(alpha-D-glucosaminyl)-1D-myo-inositol. G00144 + H2O <=> 6-(alpha-D-glucosaminyl)-1D-myo-inositol + Phosphatidate (R06623, EC 3.1.4.50). Catalysed by glycosylphosphatidylinositol phospholipase D: GPLD1 (128087940).
(GlcN)1 (Ino(acyl)-P)1 (Man)3 (EtN)1 (P)1 <=> (GlcN)1 (Ino(acyl)-P)1 (Man)4 (EtN)1 (P)1. Dolichyl phosphate D-mannose + G00149 <=> Dolichyl phosphate + G00140 (R07129, EC 2.4.1.-). Catalysed by GPI mannosyltransferase 4: PIGZ (128082572).
(GlcN)1 (Ino(acyl)-P)1 (Man)4 (EtN)1 (P)1 <=> (GlcN)1 (Ino(acyl)-P)1 (Man)4 (EtN)2 (P)2. Phosphatidylethanolamine + G00140 <=> 1,2-Diacyl-sn-glycerol + G00141 (R05923, EC 2.7.-.-). Catalysed by GPI ethanolamine phosphate transferase 2/3 subunit F: PIGF; GPI ethanolamine phosphate transferase 3 subunit O: PIGO.
(GlcN)1 (Ino(acyl)-P)1 (Man)4 (EtN)2 (P)2 <=> (GlcN)1 (Ino(acyl)-P)1 (Man)4 (EtN)3 (P)3. Phosphatidylethanolamine + G00141 <=> 1,2-Diacyl-sn-glycerol + G00151 (R05924, EC 2.7.-.-). Catalysed by GPI ethanolamine phosphate transferase 2/3 subunit F: PIGF; ethanolamine phosphate transferase 2 subunit G: PIGG.
Menaquinone <=> Menaquinol. Menaquinone + H+ + NADH <=> Menaquinol + NAD+ (R02964, EC 1.6.5.2). Catalysed by NAD(P)H dehydrogenase (quinone): NQO1 (128082414).
2-Polyprenyl-6-methoxyphenol <=> 2-Polyprenyl-6-methoxy-1,4-benzoquinone. 2-Polyprenyl-6-methoxyphenol + Oxygen <=> 2-Polyprenyl-6-methoxy-1,4-benzoquinone + H2O (R08773, EC 1.14.13.-). Catalysed by 4-hydroxy-3-polyprenylbenzoate 5-hydroxylase / 2-methoxy-6-polyprenylphenol 4-hydroxylase: COQ6.
2-Polyprenyl-6-methoxy-1,4-benzoquinone <=> 2-Polyprenyl-3-methyl-6-methoxy-1,4-benzoquinone. 2-Polyprenyl-6-methoxy-1,4-benzoquinone + S-Adenosyl-L-methionine <=> 2-Polyprenyl-3-methyl-6-methoxy-1,4-benzoquinone + S-Adenosyl-L-homocysteine (R08774). Catalysed by 2-methoxy-6-polyprenyl-1,4-benzoquinol methylase: COQ5.
2-Polyprenyl-3-methyl-6-methoxy-1,4-benzoquinone <=> 2-Polyprenyl-3-methyl-5-hydroxy-6-methoxy-1,4-benzoquinone. 2-Polyprenyl-3-methyl-6-methoxy-1,4-benzoquinone + Reduced acceptor + Oxygen <=> 2-Polyprenyl-3-methyl-5-hydroxy-6-methoxy-1,4-benzoquinone + Acceptor + H2O (R08775, EC 1.14.13.-). Catalysed by 3-demethoxyubiquinol 3-hydroxylase: COQ7.
UDP-glucose <=> D-Glucose 1-phosphate. UDP-glucose + H2O <=> UMP + D-Glucose 1-phosphate (R00287, EC 3.6.1.9). Catalysed by ectonucleotide pyrophosphatase/phosphodiesterase family member 1/3: ENPP1, ENPP3.
Sucrose <=> D-Glucose + D-Fructose. Sucrose + H2O <=> D-Fructose + D-Glucose (R00801, EC 3.2.1.20). Catalysed by alpha-glucosidase: 128079499; maltase-glucoamylase: SI; lysosomal alpha-glucosidase: 128079293, GAA (128082886); neutral alpha-glucosidase C: GANC (128087416).
D-Glucose 1-phosphate <=> alpha-D-Glucose 1,6-bisphosphate. 3-Phospho-D-glyceroyl phosphate + D-Glucose 1-phosphate <=> 3-Phospho-D-glycerate + alpha-D-Glucose 1,6-bisphosphate (R01660, EC 2.7.1.106). Catalysed by glucose-1,6-bisphosphate synthase: PGM2L1 (128088595).
Cellobiose <=> D-Glucose. Cellobiose + H2O <=> 2 D-Glucose (R00306, EC 3.2.1.21). Catalysed by beta-glucosidase: 128088344.
Cellodextrin <=> Cellobiose. Cellodextrin + (n-2) H2O <=> (n-2) D-Glucose + Cellobiose (R02887, EC 3.2.1.21). Catalysed by beta-glucosidase: 128088344.
beta-D-Glucoside <=> D-Glucose. beta-D-Glucoside + H2O <=> D-Glucose + ROH (R03527, EC 3.2.1.21). Catalysed by beta-glucosidase: 128088344.
UDP-glucuronate <=> D-Glucuronate. UDP-glucuronate + H2O <=> UDP + D-Glucuronate (R08615, EC 2.4.1.17). Catalysed by glucuronosyltransferase: 128076891, 128076892, 128076895, 128076896, 128080615.
D-Glucuronolactone <=> D-Glucarate. D-Glucuronolactone + NAD+ + 2 H2O <=> D-Glucarate + NADH + H+ (R02957, EC 1.2.1.3). Catalysed by aldehyde dehydrogenase (NAD+): ALDH3A2, ALDH2; aldehyde dehydrogenase family 9 member A1: ALDH9A1; aldehyde dehydrogenase family 7 member A1: ALDH7A1.
L-Arabitol <=> L-Arabinose. L-Arabitol + NAD+ <=> L-Arabinose + NADH + H+ (R01758, EC 1.1.1.21). Catalysed by aldehyde reductase: 128073175, 128073366, 128073368, 128073369.
L-Arabitol <=> L-Arabinose. L-Arabitol + NADP+ <=> L-Arabinose + NADPH + H+ (R01759, EC 1.1.1.21). Catalysed by aldehyde reductase: 128073175, 128073366, 128073368, 128073369.
(GlcNAc)3 (Man)3 (Asn)1 <=> (GlcNAc)3 (LFuc)1 (Man)3 (Asn)1. GDP-L-fucose + G00014 <=> GDP + G10770 (R09319, EC 2.4.1.68). Catalysed by glycoprotein 6-alpha-L-fucosyltransferase: FUT8.
(Gal)1 (GlcNAc)3 (LFuc)1 (Man)3 (Asn)1 <=> (Gal)1 (GlcNAc)2 (LFuc)1 (Man)3 (Asn)1. G13057 + H2O <=> N-Acetyl-D-glucosamine + G13058 (R09323, EC 3.2.1.52). Catalysed by hexosaminidase: 128079290, HEXD (128083268).
Indole-3-acetaldehyde <=> Indole-3-acetate. Indole-3-acetaldehyde + NAD+ + H2O <=> Indole-3-acetate + NADH + H+ (R02678, EC 1.2.1.3). Catalysed by aldehyde dehydrogenase (NAD+): ALDH3A2, ALDH2; aldehyde dehydrogenase family 9 member A1: ALDH9A1; aldehyde dehydrogenase family 7 member A1: ALDH7A1.
L-Tryptophan <=> Indolepyruvate. L-Tryptophan + H2O + Oxygen <=> Indolepyruvate + Ammonia + Hydrogen peroxide (R00677, EC 1.4.3.2). Catalysed by L-amino-acid oxidase: IL4I1.
3,4-Dihydroxyphenylacetaldehyde <=> 3,4-Dihydroxyphenylacetate. 3,4-Dihydroxyphenylacetaldehyde + NAD+ + H2O <=> 3,4-Dihydroxyphenylacetate + NADH + H+ (R03300, EC 1.2.1.5). Catalysed by aldehyde dehydrogenase (NAD(P)+): 128087099, 128087100, 128087102.
3,4-Dihydroxyphenylacetaldehyde <=> 3,4-Dihydroxyphenylacetate. 3,4-Dihydroxyphenylacetaldehyde + NADP+ + H2O <=> 3,4-Dihydroxyphenylacetate + NADPH + H+ (R03302, EC 1.2.1.5). Catalysed by aldehyde dehydrogenase (NAD(P)+): 128087099, 128087100, 128087102.
L-Formylkynurenine <=> Formylanthranilate. L-Formylkynurenine + H2O <=> Formylanthranilate + L-Alanine (R03936, EC 3.7.1.3). Catalysed by kynureninase: KYNU.
Formylanthranilate <=> Anthranilate. Formylanthranilate + H2O <=> Formate + Anthranilate (R00988, EC 3.5.1.9). Catalysed by arylformamidase: AFMID.
Anthranilate <=> L-Kynurenine. L-Kynurenine + H2O <=> Anthranilate + L-Alanine (R00987, EC 3.7.1.3). Catalysed by kynureninase: KYNU.
L-Kynurenine <=> 4-(2-Aminophenyl)-2,4-dioxobutanoate. L-Kynurenine + 2-Oxoglutarate <=> 4-(2-Aminophenyl)-2,4-dioxobutanoate + L-Glutamate (R01956, EC 2.6.1.7). Catalysed by kynurenine---oxoglutarate transaminase / cysteine-S-conjugate beta-lyase / glutamine---phenylpyruvate transaminase: KYAT3, KYAT1; kynurenine/2-aminoadipate aminotransferase: AADAT.
3-Hydroxyanthranilate <=> Cinnavalininate. 2 3-Hydroxyanthranilate + 4 Oxygen <=> Cinnavalininate + 2 Superoxide + 2 Hydrogen peroxide + 2 H+ (R02670, EC 1.11.1.6). Catalysed by catalase: CAT.
Nicotinate D-ribonucleotide <=> Nicotinate. Nicotinate D-ribonucleotide + Diphosphate + ADP + Orthophosphate <=> Nicotinate + 5-Phospho-alpha-D-ribose 1-diphosphate + ATP + H2O + H+ (R01724, EC 6.3.4.21). Catalysed by nicotinate phosphoribosyltransferase: NAPRT (128091614).
1-Methylnicotinamide <=> N1-Methyl-4-pyridone-5-carboxamide. 1-Methylnicotinamide + Oxygen + H2O <=> N1-Methyl-4-pyridone-5-carboxamide + Hydrogen peroxide + H+ (R04085, EC 1.2.3.1). Catalysed by aldehyde oxidase: 128077316, AOX1.
1-Methylnicotinamide <=> N1-Methyl-2-pyridone-5-carboxamide. 1-Methylnicotinamide + Oxygen + H2O <=> N1-Methyl-2-pyridone-5-carboxamide + Hydrogen peroxide + H+ (R08408, EC 1.2.3.1). Catalysed by aldehyde oxidase: 128077316, AOX1.
Nicotinate D-ribonucleotide <=> Deamino-NAD+. Deamino-NAD+ + H2O <=> AMP + Nicotinate D-ribonucleotide (R03004, EC 3.6.1.22, 3.6.1.9). Catalysed by ectonucleotide pyrophosphatase/phosphodiesterase family member 1/3: ENPP1, ENPP3; NAD+ diphosphatase: NUDT13 (128077894), NUDT12 (128089502).
Nicotinate D-ribonucleotide <=> Nicotinate D-ribonucleoside. Nicotinate D-ribonucleotide + H2O <=> Nicotinate D-ribonucleoside + Orthophosphate (R03346, EC 3.1.3.5). Catalysed by 5'-nucleotidase: NT5C2, NT5M, NT5C1B, 128086610, NT5C1A, 128090180; 5'-nucleotidase: NT5E.
Nicotinate D-ribonucleoside <=> Nicotinate. Nicotinate D-ribonucleoside + Orthophosphate <=> Nicotinate + alpha-D-Ribose 1-phosphate + H+ (R02295, EC 2.4.2.1). Catalysed by purine-nucleoside phosphorylase: PNP.
Nicotinate D-ribonucleotide <=> Nicotinate D-ribonucleoside. Nicotinate D-ribonucleotide + ADP <=> Nicotinate D-ribonucleoside + ATP (R03347, EC 2.7.1.173). Catalysed by nicotinamide/nicotinate riboside kinase: 128075566, NMRK1 (128089714), NMRK2 (128090340).
NAD+ <=> Nicotinamide. NAD+ + H2O <=> Nicotinamide + ADP-ribose (R00102, EC 3.2.2.6). Catalysed by ADP-ribosyl cyclase 1: 128080133; ADP-ribosyl cyclase 2: BST1 (128080300); NAD(+) hydrolase SARM1: SARM1 (128083682).
NAD+ <=> NADP+. ATP + NAD+ <=> ADP + NADP+ (R00104, EC 2.7.1.23). Catalysed by NAD+ kinase: NADK2 (128074558), NADK (128085022).
NAD+ <=> Nicotinamide. NAD+ + Histone N6-acetyl-L-lysine + H2O <=> Nicotinamide + Histone-L-lysine + O-Acetyl-ADP-ribose + H+ (R10633, EC 2.3.1.286). Catalysed by NAD-dependent protein deacetylase sirtuin 1: SIRT1 (128078110); NAD-dependent protein deacetylase sirtuin 2: SIRT2 (128073343); NAD-dependent protein deacetylase sirtuin 3: SIRT3 (128085622); NAD-dependent protein deacetylase/lipoamidase sirtuin 4: SIRT4 (128084077); NAD-dependent protein deacetylase sirtuin 5: SIRT5 (128087841); NAD-dependent protein deacetylase sirtuin 6: SIRT6 (128090450); NAD-dependent protein deacetylase sirtuin 7: SIRT7 (128083058).
NAD+ <=> Nicotinamide. NAD+ + Protein N6-acetyl-L-lysine + H2O <=> Nicotinamide + Protein lysine + O-Acetyl-ADP-ribose + H+ (R10634, EC 2.3.1.286). Catalysed by NAD-dependent protein deacetylase sirtuin 1: SIRT1; NAD-dependent protein deacetylase sirtuin 2: SIRT2; NAD-dependent protein deacetylase sirtuin 3: SIRT3; NAD-dependent protein deacetylase/lipoamidase sirtuin 4: SIRT4; NAD-dependent protein deacetylase sirtuin 5: SIRT5; NAD-dependent protein deacetylase sirtuin 6: SIRT6; NAD-dependent protein deacetylase sirtuin 7: SIRT7.
NAD+ <=> NADP+. NADPH + NAD+ + H+ <=> NADP+ + NADH + H+ (R13176, EC 7.1.1.1). Catalysed by proton-translocating NAD(P)+ transhydrogenase: NNT (128074463).
dGDP <=> dGTP. dGTP + Pyruvate <=> dGDP + Phosphoenolpyruvate (R01858, EC 2.7.1.40). Catalysed by pyruvate kinase: PKM.
dGDP <=> dGMP. ATP + dGMP <=> ADP + dGDP (R02090, EC 2.7.4.8). Catalysed by guanylate kinase: GUK1.
dCDP <=> dCMP. ATP + dCMP <=> ADP + dCDP (R01665, EC 2.7.4.14). Catalysed by UMP-CMP kinase: CMPK1; UMP-CMP kinase 2, mitochondrial: CMPK2.
Links Enzyme N6-(lipoyl)lysine + 4-Methyl-2-oxopentanoate and [Dihydrolipoyllysine-residue (2-methylpropanoyl)transferase] S-(3-methylbutanoyl)dihydrolipoyllysine. 4-Methyl-2-oxopentanoate + Enzyme N6-(lipoyl)lysine <=> [Dihydrolipoyllysine-residue (2-methylpropanoyl)transferase] S-(3-methylbutanoyl)dihydrolipoyllysine + CO2 (R01702, EC 1.2.4.4). Catalysed by 2-oxoisovalerate dehydrogenase E1 component subunit beta: BCKDHB.
L-Arginine <=> N(omega)-Hydroxyarginine. L-Arginine + Oxygen + NADPH + H+ <=> N(omega)-Hydroxyarginine + NADP+ + H2O (R00558, EC 1.14.13.39). Catalysed by nitric-oxide synthase, brain: NOS1 (128084048); nitric-oxide synthase, inducible: NOS2 (128083623); nitric-oxide synthase, endothelial: NOS3 (128085808).
N(omega)-Hydroxyarginine <=> Nitric oxide. NADPH + 2 N(omega)-Hydroxyarginine + 2 Oxygen + H+ <=> NADP+ + 2 Nitric oxide + 2 L-Citrulline + 2 H2O (R00111, EC 1.14.13.39). Catalysed by nitric-oxide synthase, brain: NOS1; nitric-oxide synthase, inducible: NOS2; nitric-oxide synthase, endothelial: NOS3.
4-Guanidinobutanoate <=> 4-Aminobutanoate. L-Arginine + 4-Aminobutanoate <=> L-Ornithine + 4-Guanidinobutanoate (R01989, EC 2.1.4.1). Catalysed by glycine amidinotransferase: GATM.
4-Aminobutanoate <=> Homocarnosine. ATP + L-Histidine + 4-Aminobutanoate <=> ADP + Orthophosphate + Homocarnosine (R01991, EC 6.3.2.11). Catalysed by carnosine synthase: CARNS1.
4-Aminobutanoate <=> Homocarnosine. Homocarnosine + H2O <=> 4-Aminobutanoate + L-Histidine (R01992, EC 3.4.13.18, 3.4.13.20). Catalysed by beta-Ala-His dipeptidase: 128091189; cytosolic nonspecific dipeptidase: 128091192.
4-Guanidinobutanoate <=> 4-Aminobutanoate. 4-Guanidinobutanoate + H2O <=> 4-Aminobutanoate + Urea (R01990, EC 3.5.3.7). Catalysed by taurocyamine/4-guanidinobutanoate/3-guanidinopropanoate hydrolase: AGMAT (128085091).
D-Arginine <=> 5-Guanidino-2-oxopentanoate. D-Arginine + H2O + Oxygen <=> 5-Guanidino-2-oxopentanoate + Ammonia + Hydrogen peroxide (R02923, EC 1.4.3.3). Catalysed by D-amino-acid oxidase: DAO.
L-Citrulline <=> L-Arginine. 2 L-Arginine + 4 Oxygen + 3 NADPH + 3 H+ <=> 2 Nitric oxide + 2 L-Citrulline + 3 NADP+ + 4 H2O (R00557, EC 1.14.13.39). Catalysed by nitric-oxide synthase, brain: NOS1; nitric-oxide synthase, inducible: NOS2; nitric-oxide synthase, endothelial: NOS3.
Pyridoxal phosphate <=> Pyridoxamine phosphate. Pyridoxamine phosphate + H2O + Oxygen <=> Pyridoxal phosphate + Ammonia + Hydrogen peroxide (R00277, EC 1.4.3.5). Catalysed by pyridoxamine 5'-phosphate oxidase: PNPO.
Pyridoxamine phosphate <=> Pyridoxamine. ATP + Pyridoxamine <=> ADP + Pyridoxamine phosphate (R02493, EC 2.7.1.35). Catalysed by pyridoxine kinase: PDXK.
Pyridoxamine phosphate <=> Pyridoxamine. Pyridoxamine + Orthophosphate <=> Pyridoxamine phosphate + H2O (R02494, EC 3.1.3.74). Catalysed by pyridoxal phosphatase: PDXP; pyridoxal phosphate phosphatase PHOSPHO2: PHOSPHO2.
D-Gluconic acid <=> D-Glucono-1,5-lactone. D-Glucono-1,5-lactone + H2O <=> D-Gluconic acid (R01519, EC 3.1.1.17). Catalysed by gluconolactonase: RGN, 128071793.
D-Gluconic acid <=> 6-Phospho-D-gluconate. ATP + D-Gluconic acid <=> ADP + 6-Phospho-D-gluconate (R01737, EC 2.7.1.12). Catalysed by gluconokinase: IDNK (128089402).
Tryptamine <=> Indole-3-acetaldehyde. Tryptamine + H2O + Oxygen <=> Indole-3-acetaldehyde + Ammonia + Hydrogen peroxide (R02173, EC 1.4.3.22, 1.4.3.4). Catalysed by monoamine oxidase: 128076480, 128076573; diamine oxidase: AOC1 (128086210).
Pregnenolone <=> 3beta-Hydroxypregn-5-en-20-one sulfate. Pregnenolone + Sulfate <=> 3beta-Hydroxypregn-5-en-20-one sulfate + H2O (R08942, EC 3.1.6.2). Catalysed by steryl-sulfatase: STS.
Pregnenolone <=> 3beta-Hydroxypregn-5-en-20-one sulfate. Pregnenolone + 3'-Phosphoadenylyl sulfate <=> 3beta-Hydroxypregn-5-en-20-one sulfate + Adenosine 3',5'-bisphosphate (R08978, EC 2.8.2.2). Catalysed by alcohol sulfotransferase: 128091801.
17alpha-Hydroxyprogesterone <=> Androstenedione. 17alpha-Hydroxyprogesterone + [Reduced NADPH---hemoprotein reductase] + Oxygen <=> Androstenedione + Acetate + [Oxidized NADPH---hemoprotein reductase] + H2O (R08518, EC 1.14.14.32). Catalysed by steroid 17alpha-monooxygenase / 17alpha-hydroxyprogesterone deacetylase: 128077760.
11beta-Hydroxyandrost-4-ene-3,17-dione <=> Adrenosterone. 11beta-Hydroxyandrost-4-ene-3,17-dione + NADP+ <=> Adrenosterone + NADPH + H+ (R04758, EC 1.1.1.146). Catalysed by corticosteroid 11-beta-dehydrogenase isozyme 1: 128088033, 128088034, HSD11B1L.
Androstenedione <=> 5alpha-Androstane-3,17-dione. 5alpha-Androstane-3,17-dione + NADP+ <=> Androstenedione + NADPH + H+ (R10242, EC 1.3.1.22). Catalysed by 3-oxo-5-alpha-steroid 4-dehydrogenase 1: SRD5A1; 3-oxo-5-alpha-steroid 4-dehydrogenase 2: SRD5A2; 3-oxo-5-alpha-steroid 4-dehydrogenase 3 / polyprenol reductase: SRD5A3.
5alpha-Androstane-3,17-dione <=> Dihydrotestosterone. 5alpha-Androstane-3,17-dione + NADPH + H+ <=> Dihydrotestosterone + NADP+ (R13220, EC 1.1.1.64). Catalysed by testosterone 17beta-dehydrogenase (NADP+): HSD17B3.
Androsterone <=> 5alpha-Androstane-3,17-dione. Androsterone + NAD+ <=> 5alpha-Androstane-3,17-dione + NADH + H+ (R02476, EC 1.1.1.-). Catalysed by 11-cis-retinol dehydrogenase / 3alpha-hydroxysteroid dehydrogenase: RDH5; retinol dehydrogenase / 3alpha-hydroxysteroid dehydrogenase: DHRS9.
Androsterone <=> Androsterone glucuronide. Androsterone + UDP-glucuronate <=> Androsterone glucuronide + UDP (R02478, EC 2.4.1.17). Catalysed by glucuronosyltransferase: 128076891, 128076892, 128076895, 128076896, 128080615.
Progesterone <=> 5beta-Pregnane-3,20-dione. 5beta-Pregnane-3,20-dione + Acceptor <=> Progesterone + Reduced acceptor (R02215, EC 1.3.99.6). Catalysed by 3-oxo-5-beta-steroid 4-dehydrogenase: AKR1D1.
11beta-Hydroxyprogesterone <=> Corticosterone. 11beta-Hydroxyprogesterone + [Reduced NADPH---hemoprotein reductase] + Oxygen <=> Corticosterone + [Oxidized NADPH---hemoprotein reductase] + H2O (R03849, EC 1.14.14.16). Catalysed by steroid 21-monooxygenase: 128074275.
Progesterone <=> 5beta-Pregnane-3,20-dione. Progesterone + NADPH + H+ <=> 5beta-Pregnane-3,20-dione + NADP+ (R02219, EC 1.3.1.3). Catalysed by 3-oxo-5-beta-steroid 4-dehydrogenase: AKR1D1.
Dehydroepiandrosterone <=> Dehydroepiandrosterone sulfate. Dehydroepiandrosterone sulfate + H2O <=> Dehydroepiandrosterone + Sulfate (R03404, EC 3.1.6.2). Catalysed by steryl-sulfatase: STS.
Dehydroepiandrosterone <=> Dehydroepiandrosterone sulfate. 3'-Phosphoadenylyl sulfate + Dehydroepiandrosterone <=> Adenosine 3',5'-bisphosphate + Dehydroepiandrosterone sulfate (R03405, EC 2.8.2.2). Catalysed by alcohol sulfotransferase: 128091801.
Estrone <=> Estradiol-17beta. Estradiol-17beta + NAD+ <=> Estrone + NADH + H+ (R02352, EC 1.1.1.62). Catalysed by 17beta-estradiol 17-dehydrogenase: HSD17B1 (128089011); 17beta-estradiol 17-dehydrogenase / very-long-chain 3-oxoacyl-CoA reductase: HSD17B12 (128085364); 17beta-estradiol 17-dehydrogenase / 3alpha(17beta)-hydroxysteroid dehydrogenase (NAD+): HSD17B2; 17beta-estradiol 17-dehydrogenase / 3beta-hydroxysteroid 3-dehydrogenase: HSD17B7.
Estradiol-17beta <=> 19-Oxotestosterone. 19-Oxotestosterone + Oxygen + [Reduced NADPH---hemoprotein reductase] <=> Estradiol-17beta + Formate + [Oxidized NADPH---hemoprotein reductase] + H2O (R03087, EC 1.14.14.14). Catalysed by aromatase: 128075313.
19-Oxotestosterone <=> 19-Hydroxytestosterone. 19-Hydroxytestosterone + [Reduced NADPH---hemoprotein reductase] + Oxygen <=> 19-Oxotestosterone + [Oxidized NADPH---hemoprotein reductase] + 2 H2O (R04761, EC 1.14.14.14). Catalysed by aromatase: 128075313.
19-Hydroxytestosterone <=> Testosterone. Testosterone + [Reduced NADPH---hemoprotein reductase] + Oxygen <=> 19-Hydroxytestosterone + [Oxidized NADPH---hemoprotein reductase] + H2O (R02501, EC 1.14.14.14). Catalysed by aromatase: 128075313.
Testosterone <=> Androstenediol. Testosterone + H+ + NADH <=> Androstenediol + NAD+ (R02499, EC 1.1.1.145, 5.3.3.1). Catalysed by 3beta-hydroxy-Delta5-steroid dehydrogenase / steroid Delta-isomerase: 128076148, 128090414.
Estriol <=> 16alpha-Hydroxyestrone. Estriol + NAD+ <=> 16alpha-Hydroxyestrone + NADH + H+ (R04681, EC 1.1.1.62). Catalysed by 17beta-estradiol 17-dehydrogenase: HSD17B1; 17beta-estradiol 17-dehydrogenase / very-long-chain 3-oxoacyl-CoA reductase: HSD17B12; 17beta-estradiol 17-dehydrogenase / 3alpha(17beta)-hydroxysteroid dehydrogenase (NAD+): HSD17B2; 17beta-estradiol 17-dehydrogenase / 3beta-hydroxysteroid 3-dehydrogenase: HSD17B7.
Estriol <=> 16alpha-Hydroxyestrone. Estriol + NADP+ <=> 16alpha-Hydroxyestrone + NADPH + H+ (R04682, EC 1.1.1.62). Catalysed by 17beta-estradiol 17-dehydrogenase: HSD17B1; 17beta-estradiol 17-dehydrogenase / very-long-chain 3-oxoacyl-CoA reductase: HSD17B12; 17beta-estradiol 17-dehydrogenase / 3alpha(17beta)-hydroxysteroid dehydrogenase (NAD+): HSD17B2; 17beta-estradiol 17-dehydrogenase / 3beta-hydroxysteroid 3-dehydrogenase: HSD17B7.
Estrone <=> Estradiol-17beta. Estradiol-17beta + NADP+ <=> Estrone + NADPH + H+ (R02353, EC 1.1.1.62). Catalysed by 17beta-estradiol 17-dehydrogenase: HSD17B1; 17beta-estradiol 17-dehydrogenase / very-long-chain 3-oxoacyl-CoA reductase: HSD17B12; 17beta-estradiol 17-dehydrogenase / 3alpha(17beta)-hydroxysteroid dehydrogenase (NAD+): HSD17B2; 17beta-estradiol 17-dehydrogenase / 3beta-hydroxysteroid 3-dehydrogenase: HSD17B7.
Estrone <=> 16alpha-Hydroxyestrone. Estrone + H+ + Oxygen + NADPH <=> 16alpha-Hydroxyestrone + NADP+ + H2O (R02356, EC 1.14.14.1). Catalysed by cytochrome P450 family 3 subfamily A: 128079132, 128079222.
Thymidine <=> dTMP. ATP + Thymidine <=> ADP + dTMP (R01567, EC 2.7.1.21). Catalysed by thymidine kinase: TK2 (128082499), TK1 (128082911).
dTMP <=> dTDP. dTDP + H2O <=> dTMP + Orthophosphate (R02092, EC 3.6.1.5). Catalysed by apyrase: ENTPD1, 128079779, 128079781, 128079782, ENTPD3.
dTDP <=> dTTP. dTTP + H2O <=> dTDP + Orthophosphate (R02095, EC 3.6.1.5). Catalysed by apyrase: ENTPD1, 128079779, 128079781, 128079782, ENTPD3.
dTTP <=> dTMP. dTTP + H2O <=> dTMP + Diphosphate (R11323, EC 3.6.1.9, 3.6.1.-). Catalysed by ectonucleotide pyrophosphatase/phosphodiesterase family member 1/3: ENPP1, ENPP3; putative bifunctional nucleoside triphosphate pyrophosphatase / methyltransferase: ASMTL.
Thymidine <=> dTMP. dTMP + H2O <=> Thymidine + Orthophosphate (R01569, EC 3.1.3.5, 3.1.3.89). Catalysed by 5'-nucleotidase: NT5C2, NT5M, NT5C1B, 128086610, NT5C1A, 128090180; 5'-deoxynucleotidase: HDDC2; 5'-nucleotidase: NT5E.
iGb3-Cer + UDP-N-acetyl-D-galactosamine <=> iGb4-Cer. UDP-N-acetyl-D-galactosamine + iGb3-Cer <=> UDP + iGb4-Cer (R11321, EC 2.4.1.79). Catalysed by galactosylgalactosylglucosylceramide beta-D-acetylgalactosaminyltransferase: B3GALNT1.
iGb4-Cer + UDP-N-acetyl-D-galactosamine <=> (Gal)2 (GalNAc)2 (Glc)1 (Cer)1. UDP-N-acetyl-D-galactosamine + iGb4-Cer <=> UDP + G02977 (R11322, EC 2.4.1.88). Catalysed by globoside alpha-N-acetylgalactosaminyltransferase: GBGT1 (128074081).
Thomsen-Friedenreich antigen <=> Sialyl T antigen. CMP-N-acetylneuraminate + Thomsen-Friedenreich antigen <=> CMP + Sialyl T antigen (R05913, EC 2.4.3.4). Catalysed by beta-galactoside alpha-2,3-sialyltransferase (sialyltransferase 4A): ST3GAL1 (128090866); beta-galactoside alpha-2,3-sialyltransferase (sialyltransferase 4B): ST3GAL2 (128081745).
